A KEGG organism pathway
Organism: Oryza sativa japonica (Japanese rice) (RAPDB) (Eukaryotes > Plants > Monocots > Grass family)
Derived from the reference map by orthology, which does not show that the pathway is active here.

[Interactions and regulation (reference wiring, genes placed by orthology)]
* Os04g0618700 [FLS2] binds Os01g0782700 [CNGC] group (Os01g0782700 [CNGC], Os02g0627700 [CNGC], Os02g0773400 [CNGC], Os03g0646300 [CNGC], Os03g0758300 [CNGC], Os05g0502000 [CNGC], Os06g0527100 [CNGC], Os12g0163000 [CNGC]).
* Calcium cation activates Os01g0267900 [CALM] group (Os01g0267900 [CALM], Os01g0279300 [CALM], Os01g0810300 [CALM], Os03g0319300 [CALM], Os03g0743500 [CALM], Os05g0491000 [CALM], Os05g0491100 [CALM], Os07g0687200 [CALM], Os11g0134400 [CALM], Os12g0132300 [CALM], Os01g0135700 [CML], Os01g0505600 [CML], Os01g0604500 [CML], Os01g0765600 [CML], Os01g0949300 [CML], Os01g0949500 [CML], Os01g0955100 [CML], Os02g0198200 [CML], Os02g0606501 [CML], Os03g0331700 [CML], Os03g0769500 [CML], Os04g0492800 [CML], Os05g0312600 [CML], Os05g0380900 [CML], Os05g0577500 [CML], Os06g0609600 [CML], Os07g0618800 [CML], Os07g0681400 [CML], Os08g0117400 [CML], Os08g0144100 [CML], Os08g0558100 [CML], Os08g0560700 [CML], Os09g0458700 [CML], Os10g0389000 [CML], Os11g0105000 [CML], Os11g0140600 [CML], Os12g0104900 [CML], Os12g0137100 [CML], Os12g0228800 [CML], Os12g0603800 [CML]), Os01g0808400 [CPK] group (Os01g0808400 [CPK], Os02g0126400 [CPK], Os02g0685900 [CPK], Os02g0832000 [CPK], Os03g0128700 [CPK], Os03g0688300 [CPK], Os03g0788500 [CPK], Os03g0789000 [CPK], Os03g0808600 [CPK], Os04g0560600 [CPK], Os04g0584600 [CPK], Os05g0467000 [CPK], Os05g0491900 [CPK], Os05g0585500 [CPK], Os07g0161600 [CPK], Os07g0409900 [CPK], Os07g0515100 [CPK], Os07g0568600 [CPK], Os07g0619800 [CPK], Os08g0540400 [CPK], Os09g0514200 [CPK], Os10g0510700 [CPK], Os10g0539600 [CPK], Os11g0136600 [CPK], Os11g0171500 [CPK], Os12g0133500 [CPK], Os12g0169800 [CPK], Os12g0230200 [CPK], Os12g0486600 [CPK]) and Os01g0360200 [RBOH] group (Os01g0360200 [RBOH], Os01g0734200 [RBOH], Os05g0528000 [RBOH], Os08g0453700 [RBOH], Os09g0438000 [RBOH]).
* Calcium cation indirectly activates Os08g0157000 [MPK4] and Os03g0285800 [MPK3]/Os06g0154500 [MPK6].
* Os01g0808400 [CPK] group activates Os01g0360200 [RBOH] group by phosphorylation.
* Os01g0267900 [CALM] group activates (RAP-DB) Os02g0104700.
* Os08g0157000 [MPK4] indirectly activates Os01g0826400 [WRKY33]/Os05g0343400 [WRKY33]/Os05g0474800 [WRKY33].
* Os03g0285800 [MPK3]/Os06g0154500 [MPK6] indirectly activates Os01g0624700 [WRKY22]/Os02g0265200 [WRKY22]/Os05g0584000 [WRKY22].
* Os04g0618700 [FLS2] activates Os03g0703400 [MEKK1].
* Os03g0703400 [MEKK1] indirectly activates Os08g0157000 [MPK4].
* Os03g0703400 [MEKK1] activates Os01g0510100 [MAP2K1] and Os02g0787300 [MKK4_5]/Os06g0191300 [MKK4_5]/Os06g0191500 [MKK4_5] by phosphorylation.
* Os02g0787300 [MKK4_5]/Os06g0191300 [MKK4_5]/Os06g0191500 [MKK4_5] activates Os03g0285800 [MPK3]/Os06g0154500 [MPK6] by phosphorylation.
* Os01g0510100 [MAP2K1] activates Os08g0157000 [MPK4] by phosphorylation.
* Os01g0510100 [MAP2K1] indirectly activates Os03g0285800 [MPK3]/Os06g0154500 [MPK6].
* Os02g0504700 [RIN4] group (Os02g0504700 [RIN4], Os03g0848600 [RIN4], Os04g0379600 [RIN4], Os08g0526400 [RIN4]) binds Os01g0521600 [RPM1] group (Os01g0521600 [RPM1], Os01g0547000 [RPM1], Os04g0118800 [RPM1], Os04g0219600 [RPM1], Os04g0548100 [RPM1], Os06g0330100 [RPM1], Os07g0186500 [RPM1], Os08g0260800 [RPM1], Os08g0261000 [RPM1], Os08g0424700 [RPM1], Os09g0270700 [RPM1], Os09g0479500 [RPM1], Os10g0136100 [RPM1], Os11g0226933 [RPM1], Os11g0227100 [RPM1], Os11g0227200 [RPM1], Os11g0228800 [RPM1], Os11g0229400 [RPM1], Os11g0229500 [RPM1], Os11g0560000 [RPM1], Os12g0246700 [RPM1], Os12g0500500 [RPM1]).
* Os01g0521600 [RPM1] group indirectly activates the complex of Os06g0716700 [HSP90B] group (Os06g0716700 [HSP90B], Os08g0487800 [HSP90B], Os09g0474300 [HSP90B], Os12g0514500 [HSP90B], Os08g0500700 [HSP90A], Os09g0482100 [HSP90A], Os09g0482400 [HSP90A], Os09g0482610 [HSP90A]) + Os01g0624500 [SUGT1].
* Os02g0504700 [RIN4] group activates Os01g0788500 [RPS2]/Os04g0470500 [RPS2] by dissociation.
* Os01g0788500 [RPS2]/Os04g0470500 [RPS2] indirectly activates the complex of Os06g0716700 [HSP90B] group + Os01g0624500 [SUGT1].

[Genes]
* Os01g0808400: Similar to Calcium-dependent protein kinase (Fragment) [K13412; EC 2.7.11.1]
* Os02g0126400: Similar to Protein kinase CPK1 [K13412; EC 2.7.11.1]
* Os02g0685900: Similar to Calcium dependent protein kinase [K13412; EC 2.7.11.1]
* Os02g0832000: Similar to Calmodulin-like-domain protein kinase CPK2 [K13412; EC 2.7.11.1]
* Os03g0128700: Calcium-dependent protein kinase, isoform 11 (EC 2.7.1.-) (CDPK 11) [K13412; EC 2.7.11.1]
* Os03g0688300: Similar to Calcium-dependent protein kinase [K13412; EC 2.7.11.1]
* Os03g0788500: Similar to Calcium-dependent protein kinase 2 [K13412; EC 2.7.11.1]
* Os03g0789000: Similar to Calmodulin-domain protein kinase CDPK isoform 2 (Calmodulin-domain protein kinase CDPK isoform 2; 13089-15758) (Calcium-dependent protein kinase isoform 2) [K13412; EC 2.7.11.1]
* Os03g0808600: Similar to Calcium-dependent protein kinase [K13412; EC 2.7.11.1]
* Os04g0560600: Similar to Calcium-dependent protein kinase 3 (Fragment) [K13412; EC 2.7.11.1]
* Os04g0584600: Similar to Calcium dependent protein kinase [K13412; EC 2.7.11.1]
* Os05g0467000: Similar to Calcium-dependent protein kinase [K13412; EC 2.7.11.1]
* Os05g0491900: Similar to Calcium-dependent protein kinase (Fragment) [K13412; EC 2.7.11.1]
* Os05g0585500: Similar to Calcium-dependent protein kinase [K13412; EC 2.7.11.1]
* Os07g0161600: Similar to Calmodulin-domain protein kinase CDPK isoform 2 (Calmodulin-domain protein kinase CDPK isoform 2; 13089-15758) (Calcium-dependent protein kinase isoform 2) [K13412; EC 2.7.11.1]
* Os07g0409900: Protein kinase-like domain containing protein [K13412; EC 2.7.11.1]
* Os07g0515100: Calcium-dependent protein kinase, isoform 2 (EC 2.7.1.-) (CDPK 2) [K13412; EC 2.7.11.1]
* Os07g0568600: Similar to Calcium-dependent protein kinase [K13412; EC 2.7.11.1]
* Os07g0619800: Similar to CDPK-related protein kinase (EC 2.7.1.-) (PK421) [K13412; EC 2.7.11.1]
* Os08g0540400: Similar to Calcium-dependent protein kinase [K13412; EC 2.7.11.1]
* Os09g0514200: Similar to Calcium-dependent protein kinase [K13412; EC 2.7.11.1]
* Os10g0510700: Similar to Calcium-dependent protein kinase-related kinase (Fragment) [K13412; EC 2.7.11.1]
* Os10g0539600: Similar to Calcium-dependent protein kinase 3 [K13412; EC 2.7.11.1]
* Os11g0136600: Similar to Calcium-dependent protein kinase (Fragment) [K13412; EC 2.7.11.1]
* Os11g0171500: Similar to Calcium-dependent protein kinase SK5 (EC 2.7.1.-) (CDPK) [K13412; EC 2.7.11.1]
* Os12g0133500: Similar to Calcium-dependent protein kinase (Fragment) [K13412; EC 2.7.11.1]
* Os12g0169800: Similar to Calcium-dependent protein kinase SK5 (EC 2.7.1.-) (CDPK) [K13412; EC 2.7.11.1]
* Os12g0230200: Similar to Calcium-dependent protein kinase [K13412; EC 2.7.11.1]
* Os12g0486600: Similar to Calcium dependent protein kinase [K13412; EC 2.7.11.1]
* Os01g0360200: Similar to Respiratory burst oxidase homolog [K13447; EC 1.6.3.-, 1.11.1.-]
* Os01g0734200: Similar to RbohAOsp (Fragment) [K13447; EC 1.6.3.-, 1.11.1.-]
* Os05g0528000: Similar to RbohAOsp (Fragment) [K13447; EC 1.6.3.-, 1.11.1.-]
* Os08g0453700: Similar to RbohAOsp (Fragment) [K13447; EC 1.6.3.-, 1.11.1.-]
* Os09g0438000: Similar to RbohAOsp (Fragment) [K13447; EC 1.6.3.-, 1.11.1.-]
* Os02g0789100: Cyclic nucleotide-binding domain containing protein [K27629]
* Os09g0558300: Similar to Cyclic nucleotide-gated channel
* Os01g0782700: Similar to Cyclic nucleotide-gated ion channel 4 (AtCNGC4) (Cyclic nucleotide-and calmodulin-regulated ion channel 4) (AtHLM1) [K05391]
* Os02g0627700: Similar to Cyclic nucleotide-gated channel [K05391]
* Os02g0773400: Ion transport domain containing protein [K05391]
* Os03g0646300: Similar to Cyclic nucleotide-gated channel [K05391]
* Os03g0758300: Similar to Cyclic nucleotide-gated ion channel 2 (AtCNGC2) (Cyclic nucleotide-and calmodulin-regulated ion channel 2) (DEFENSE NO DEATH 1) [K05391]
* Os05g0502000: Similar to Cyclic nucleotide-gated ion channel 4 (AtCNGC4) (Cyclic nucleotide-and calmodulin-regulated ion channel 4) (AtHLM1) [K05391]
* Os06g0527100: Similar to Cyclic nucleotide-gated channel [K05391]
* Os12g0163000: Similar to Cyclic nucleotide-gated channel [K05391]
* Os01g0267900: Similar to Calmodulin NtCaM3 (Calmodulin NtCaM4) (Calmodulin NtCaM5) (Calmodulin NtCaM6) (Calmodulin NtCaM7) (Calmodulin NtCaM8) (Calmodulin NtCaM11) (Calmodulin NtCaM12) [K02183]
* Os01g0279300: Similar to Calmodulin 1 (Fragment) [K02183]
* Os01g0810300: Similar to Calmodulin-like protein [K02183]
* Os03g0319300: Calmodulin (CaM) [K02183]
* Os03g0743500: Similar to Calmodulin 1 (Fragment) [K02183]
* Os05g0491000: EF-Hand type domain containing protein [K02183]
* Os05g0491100: Similar to Calmodulin [K02183]
* Os07g0687200: Calmodulin (CaM) [K02183]
* Os11g0134400: Similar to Calmodulin 6 (CaM 6) [K02183]
* Os12g0132300: Similar to Calmodulin (CaM) [K02183]
* Os01g0135700: Flagellar calcium-binding protein (calflagin) family protein [K13448]
* Os01g0505600: Flagellar calcium-binding protein (calflagin) family protein [K13448]
* Os01g0604500: Flagellar calcium-binding protein (calflagin) family protein [K13448]
* Os01g0765600: EF-Hand type domain containing protein [K13448]
* Os01g0949300: EF-Hand type domain containing protein [K13448]
* Os01g0949500: Similar to Calmodulin (CaM) [K13448]
* Os01g0955100: Similar to Avr9/Cf-9 rapidly elicited protein 57 (Fragment) [K13448]
* Os02g0198200: EF-Hand type domain containing protein [K13448]
* Os02g0606501: Similar to Calcium-binding protein [K13448]
* Os03g0331700: Similar to Avr9/Cf-9 rapidly elicited protein 31 [K13448]
* Os03g0769500: EF-Hand type domain containing protein [K13448]
* Os04g0492800: Similar to Calmodulin (CaM) [K13448]
* Os05g0312600: EF-Hand type domain containing protein [K13448]
* Os05g0380900: Similar to Polcalcin Jun o 2 (Calcium-binding pollen allergen Jun o 2) [K13448]
* Os05g0577500: Flagellar calcium-binding protein (calflagin) family protein [K13448]
* Os06g0609600: EF-Hand type domain containing protein [K13448]
* Os07g0618800: Similar to Centrin (Caltractin) [K13448]
* Os07g0681400: Similar to Calcium-binding protein CAST [K13448]
* Os08g0117400: Similar to Calmodulin 1 (Fragment) [K13448]
* Os08g0144100: Similar to Avr9/Cf-9 rapidly elicited protein 31 [K13448]
* Os08g0558100: Calcium-binding EF-hand domain containing protein [K13448]
* Os08g0560700: Similar to Polcalcin Phl p 7 (Calcium-binding pollen allergen Phl p 7) (P7) [K13448]
* Os09g0458700: Calcium-binding EF-hand domain containing protein [K13448]
* Os10g0389000: Similar to Centrin [Oryza sativa (japonica cultivar-group)] [K13448]
* Os11g0105000: Flagellar calcium-binding protein (calflagin) family protein [K13448]
* Os11g0140600: Annexin, type VII family protein [K13448]
* Os12g0104900: Flagellar calcium-binding protein (calflagin) family protein [K13448]
* Os12g0137100: Annexin, type VII family protein [K13448]
* Os12g0228800: Similar to Calmodulin-like protein [K13448]
* Os12g0603800: Similar to Calmodulin NtCaM13 [K13448]
* (RAP-DB) Os02g0104700 (Os02g0104700): Similar to Hydroxyproline-rich glycoprotein DZ-HRGP precursor [K13427]
* Os08g0157000: Similar to Mitogen-activated protein kinase 4 [K20600; EC 2.7.11.24]
* Os04g0618700: Protein kinase-like domain containing protein [K13420; EC 2.7.11.1]
* Os02g0595700: Chloroplast translational elongation factor Tu [K02358]
* Os03g0851100: Similar to Translational elongation factor EF-TuM [K02358]
* Os03g0703400: Similar to MAP3K beta 3 protein kinase (EC 2.7.1.37) (Fragment) [K13414; EC 2.7.11.25]
* Os01g0510100: MAP kinase kinase 1 [K04368; EC 2.7.12.2]
* Os02g0787300: Similar to MAP kinase kinase [K13413; EC 2.7.12.2]
* Os06g0191300: Similar to MAP kinase kinase [K13413; EC 2.7.12.2]
* Os06g0191500: Protein kinase-like domain containing protein [K13413; EC 2.7.12.2]
* Os03g0285800: MAP Kinase [K20536; EC 2.7.11.24]
* Os06g0154500: Similar to MAP kinase 5 [K14512; EC 2.7.11.24]
* Os01g0826400: WRKY transcription factor 24 (WRKY24) [K13424]
* Os05g0343400: WRKY transcription factor 53 (Transcription factor WRKY12) [K13424]
* Os05g0474800: WRKY transcription factor 70 [K13424]
* Os01g0624700: Similar to WRKY transcription factor 12 [K13425]
* Os02g0265200: WRKY transcription factor 39 [K13425]
* Os05g0584000: Similar to WRKY transcription factor 12 [K13425]
* Os04g0647800: Similar to Glycerol kinase 2 (EC 2.7.1.30) [K00864; EC 2.7.1.30]
* Os01g0382000: Similar to Pathogenesis-related protein PRB1-2 precursor [K13449]
* Os01g0382400: Similar to Pathogenesis-related protein PRB1-2 precursor [K13449]
* Os07g0124900: Allergen V5/Tpx-1 related family protein [K13449]
* Os07g0125000: Similar to Pathogenesis-related protein PR-1 precursor [K13449]
* Os07g0125400: Allergen V5/Tpx-1 related family protein [K13449]
* Os07g0126400: Allergen V5/Tpx-1 related family protein [K13449]
* Os07g0127500: Similar to PR-1a pathogenesis related protein (Hv-1a) precursor [K13449]
* Os07g0127600: Allergen V5/Tpx-1 related family protein [K13449]
* Os07g0127700: Similar to PR1a protein [K13449]
* Os07g0128800: Similar to PR1a protein [K13449]
* Os07g0129200: PR1a protein [K13449]
* Os07g0129300: Similar to PR1a protein [K13449]
* Os10g0191300: Similar to PR-1a pathogenesis related protein (Hv-1a) precursor [K13449]
* Os01g0323100: Similar to Pto kinase interactor 1 [K13436; EC 2.7.11.1]
* Os01g0899000: Similar to Pti1 kinase-like protein [K13436; EC 2.7.11.1]
* Os03g0844100: Similar to Pti1 kinase-like protein [K13436; EC 2.7.11.1]
* Os04g0490500: Similar to Pto kinase interactor 1 [K13436; EC 2.7.11.1]
* Os05g0135800: Similar to Pto kinase interactor 1 [K13436; EC 2.7.11.1]
* Os02g0504700: Conserved hypothetical protein [K13456]
* Os03g0848600: Similar to NOI protein [K13456]
* Os04g0379600: Nitrate-induced NOI family protein [K13456]
* Os08g0526400: Nitrate-induced NOI family protein [K13456]
* Os01g0521600: Similar to NBS-LRR type resistance protein (Fragment) [K13457]
* Os01g0547000: Similar to LRR19 [K13457]
* Os04g0118800: Disease resistance protein family protein [K13457]
* Os04g0219600: Similar to NBS-LRR protein (Fragment) [K13457]
* Os04g0548100: Disease resistance protein family protein [K13457]
* Os06g0330100: Disease resistance protein family protein [K13457]
* Os07g0186500: Disease resistance protein family protein [K13457]
* Os08g0260800: Similar to Hv1LRR2 [K13457]
* Os08g0261000: Disease resistance protein family protein [K13457]
* Os08g0424700: Disease resistance protein family protein [K13457]
* Os09g0270700: NB-ARC domain containing protein [K13457]
* Os09g0479500: Disease resistance protein family protein [K13457]
* Os10g0136100: Similar to Hv1LRR2 [K13457]
* Os11g0226933: Disease resistance protein family protein [K13457]
* Os11g0227100: Disease resistance protein family protein [K13457]
* Os11g0227200: Similar to NBS-LRR disease resistance protein homologue [K13457]
* Os11g0228800: Protein kinase-like domain containing protein [K13457]
* Os11g0229400: Similar to NBS-LRR protein (Fragment) [K13457]
* Os11g0229500: Similar to NBS-LRR protein (Fragment) [K13457]
* Os11g0560000: Similar to NBS-LRR type resistance protein (Fragment) [K13457]
* Os12g0246700: Disease resistance protein family protein [K13457]
* Os12g0500500: Disease resistance protein family protein [K13457]
* Os01g0624500: Sgt1 [K12795]
* Os06g0716700: Similar to Endoplasmin homolog precursor (GRP94 homolog) [K09487]
* Os08g0487800: Similar to Heat-shock protein precursor [K09487]
* Os09g0474300: Similar to Heat-shock protein precursor [K09487]
* Os12g0514500: Similar to Heat-shock protein precursor [K09487]
* Os08g0500700: Similar to Heat shock protein 82 [K04079]
* Os09g0482100: Heat shock protein 82 [K04079]
* Os09g0482400: Heat shock protein 82 [K04079]
* Os09g0482610: Similar to Heat shock protein 81-2 [K04079]
* Os01g0788500: Similar to Disease resistance gene analog PIC21 (Fragment) [K13459]
* Os04g0470500: Disease resistance protein family protein [K13459]
* Os02g0513000: Similar to Receptor protein kinase-like protein [K13430; EC 2.7.11.1]
* Os04g0393900: Similar to Serine/threonine-protein kinase PBS1 (EC 2.7.1.37) (AvrPphB susceptible protein 1) [K13430; EC 2.7.11.1]
* Os09g0392100: Lipase, class 3 family protein [K18875]
* Os02g0469600: Similar to Cysteine proteinase 1 precursor (EC 3.4.22.-) [K01373; EC 3.4.22.41]
* Os04g0311400: Similar to Cysteine proteinase 1 precursor (EC 3.4.22.-) [K01373; EC 3.4.22.41]
* Os07g0480900: Similar to Cysteine protease (Fragment) [K01373; EC 3.4.22.41]
* Os01g0529800: Similar to Very-long-chain fatty acid condensing enzyme CUT1 [K15397; EC 2.3.1.199]
* Os02g0205500: Similar to Fatty acid elongase 1 [K15397; EC 2.3.1.199]
* Os02g0731900: Very-long-chain 3-ketoacyl-CoA synthase family protein [K15397; EC 2.3.1.199]
* Os02g0813600: Very-long-chain 3-ketoacyl-CoA synthase family protein [K15397; EC 2.3.1.199]
* Os03g0162800: Similar to Beta-ketoacyl-CoA-synthase [K15397; EC 2.3.1.199]
* Os03g0181500: Similar to Fiddlehead protein [K15397; EC 2.3.1.199]
* Os03g0220100: Similar to Very-long-chain fatty acid condensing enzyme CUT1 [K15397; EC 2.3.1.199]
* Os03g0245700: Very-long-chain 3-ketoacyl-CoA synthase family protein [K15397; EC 2.3.1.199]
* Os03g0382100: Very-long-chain 3-ketoacyl-CoA synthase family protein [K15397; EC 2.3.1.199]
* Os03g0383200: Very-long-chain 3-ketoacyl-CoA synthase family protein [K15397; EC 2.3.1.199]
* Os03g0383600: Very-long-chain 3-ketoacyl-CoA synthase family protein [K15397; EC 2.3.1.199]
* Os05g0568000: Similar to FAE1 [K15397; EC 2.3.1.199]
* Os05g0574600: Similar to Fatty acid elongase 1-like protein [K15397; EC 2.3.1.199]
* Os06g0260500: Similar to FAE1 [K15397; EC 2.3.1.199]
* Os06g0262200: Similar to Very-long-chain fatty acid condensing enzyme CUT1 [K15397; EC 2.3.1.199]
* Os06g0262800: Similar to Very-long-chain fatty acid condensing enzyme CUT1 [K15397; EC 2.3.1.199]
* Os06g0263400: Very-long-chain 3-ketoacyl-CoA synthase family protein [K15397; EC 2.3.1.199]
* Os06g0598800: Similar to Fatty acid elongase 1-like protein [K15397; EC 2.3.1.199]
* Os09g0360500: Very-long-chain 3-ketoacyl-CoA synthase family protein [K15397; EC 2.3.1.199]
* Os09g0521000: FAE1/Type III polyketide synthase-like protein domain containing protein [K15397; EC 2.3.1.199]
* Os10g0158100: Similar to Senescence-associated protein 15 [K15397; EC 2.3.1.199]
* Os10g0416200: Similar to Beta-ketoacyl-CoA synthase [K15397; EC 2.3.1.199]
* Os10g0472900: Very-long-chain 3-ketoacyl-CoA synthase family protein [K15397; EC 2.3.1.199]
* Os11g0591200: Similar to Beta-ketoacyl-CoA-synthase [K15397; EC 2.3.1.199]
* Os04g0471700: Similar to WRKY10 (WRKY transcription factor 35) [K18835]
* Os08g0499300: WRKY transcription factor 30 [K18835]
* Os09g0481700: SUSIBA2-like (WRKY transcription factor 80) [K18835]
* Os01g0601625: Leucine rich repeat, N-terminal domain containing protein [K13466]
* Os01g0601675: Leucine rich repeat, N-terminal domain containing protein [K13466]
* Os02g0274200: Leucine rich repeat, N-terminal domain containing protein [K13466]
* Os06g0140000: Leucine rich repeat, N-terminal domain containing protein [K13466]
* Os06g0140200: Leucine rich repeat, N-terminal domain containing protein [K13466]
* Os06g0140300: Leucine rich repeat, N-terminal domain containing protein [K13466]
* Os07g0115400: Leucine-rich repeat, typical subtype containing protein [K13466]
* Os07g0466500: Leucine rich repeat, N-terminal domain containing protein [K13466]
* Os08g0541300: Leucine rich repeat, N-terminal domain containing protein [K13466]
* Os10g0120300: Leucine-rich repeat, plant specific containing protein [K13466]
* Os11g0558400: Leucine rich repeat, N-terminal domain containing protein [K13466]
* Os11g0558900: Leucine rich repeat, N-terminal domain containing protein [K13466]
* Os11g0565000: Leucine rich repeat, N-terminal domain containing protein [K13466]
* Os11g0565920: Leucine rich repeat, N-terminal domain containing protein [K13466]
* Os03g0133400: Peptidoglycan-binding LysM domain containing protein [K13473]
* Os08g0538300: Similar to LysM domain-containing receptor-like kinase 3 [K13429]

This pathway is Plant-pathogen interaction - Oryza sativa japonica (Japanese rice) (RAPDB).
KEGG pathway dosa04626
Class: Organismal Systems > Environmental adaptation

Plants lack animal-like adaptive immunity mechanisms, and therefore have evolved a specific system with multiple layers against invading pathogens. The primary response includes the perception of pathogens by cell-surface pattern-recognition receptors (PRRs) and is referred to as PAMP-triggered immunity (PTI). Activation of FLS2 and EFR triggers MAPK signaling pathway that activates defense genes for antimictobial compounds. The increase in the cytosolic Ca2+ concentration is also a regulator for production of reactive oxygen species and localized programmed cell death/hypersensitive response. The secondary response is called effector-triggered immunity (ETI). Pathogens can acquire the ability to suppress PTI by directly injecting effector proteins into the plant cell through secretion systems. In addition, pathogens can manipulate plant hormone signaling pathways to evade host immune responses using coronatine toxin. Some plants possess specific intracellular surveillance proteins (R proteins) to monitor the presence of pathogen virulence proteins. This ETI occurs with localized programmed cell death to arrest pathogen growth, resulting in cultivar-specific disease resistance.
